m9-EX_sbt__D_e10.0-EX_arg__L_e10.0Context_Model (extrevaro/e-merlin): Alanine and Aspartate Metabolism
Organism: Escherichia coli str. K-12 substr. MG1655
7 reactions and 9 genes.
The model file names no subsystems; reactions are grouped by the subsystem or pathway that their identifiers have in BiGG, VMH, KEGG or MetaCyc, so a group may be only a fragment of its pathway.

reaction | equation | compartment | EC | gene rule | PMID
ALAR: Alanine racemase | L-Alanine <=> D-Alanine | cytosol | 5.1.1.1 | dadX [b1190] or alr [b4053] | -
DAAD: D-Amino acid dehydrogenase | D-Alanine + FAD + H2O => FADH2 + Ammonium + Pyruvate | cytosol | 1.4.99.1 | dadA [b1189] | -
ALATA_L: L-alanine transaminase | 2-Oxoglutarate + L-Alanine <=> L-Glutamate + Pyruvate | cytosol | 2.6.1.2 | alaA [b2290] or alaC [b2379] | -
ASPTA: Aspartate transaminase | 2-Oxoglutarate + L-Aspartate <=> L-Glutamate + Oxaloacetate | cytosol | 2.6.1.1 | aspC [b0928] | -
ASNNpp: L-asparaginase | L-Asparagine + H2O => L-Aspartate + Ammonium | periplasm | 3.5.1.1, 3.5.1.38, 3.5.5.4 | ansB [b2957] | -
ASNS2: Asparagine synthetase | L-Aspartate + ATP C10H12N5O13P3 + Ammonium => AMP C10H12N5O7P + L-Asparagine + H+ + Diphosphate | cytosol | 6.3.1.1, 6.3.5.4 | asnA [b3744] | -
ASPT: L-aspartase | L-Aspartate => Fumarate + Ammonium | cytosol | 4.3.1.1 | aspA [b4139] | -